# Glyoxylate and dicarboxylate metabolism - Streptomyces sp. TN58
KEGG pathway sttn00630
Organism: Streptomyces sp. TN58 (Prokaryotes > Bacteria > Actinomycetota > Streptomyces)
The steps and any description are KEGG's general ones. This genome's genes are matched to them by orthology.
Class: Metabolism > Carbohydrate metabolism

Propanoyl-CoA metabolism, propanoyl-CoA => succinyl-CoA (module M00741, complete in this genome)
1. Propanoyl-CoA => (S)-Methylmalonyl-CoA. ATP + Propanoyl-CoA + HCO3- <=> ADP + Orthophosphate + (S)-Methylmalonyl-CoA (R01859, EC 6.4.1.3). Catalysed by acetyl-CoA/propionyl-CoA/long-chain acyl-CoA carboxylase, biotin carboxylase, biotin carboxyl carrier protein: BSL84_20850; propionyl-CoA/long-chain acyl-CoA carboxylase carboxyl transferase subunit: BSL84_20975; acyl-CoA carboxylase epsilon subunit: BSL84_20970.
2. (S)-Methylmalonyl-CoA => (R)-Methylmalonyl-CoA. (R)-Methylmalonyl-CoA <=> (S)-Methylmalonyl-CoA (R02765, EC 5.1.99.1). Catalysed by methylmalonyl-CoA/ethylmalonyl-CoA epimerase: BSL84_23085.
3. (R)-Methylmalonyl-CoA <=> Succinyl-CoA (R00833, EC 5.4.99.2). Catalysed by methylmalonyl-CoA mutase: BSL84_25675, BSL84_25680; methylmalonyl-CoA mutase, N-terminal domain: BSL84_20645.

Glyoxylate cycle (module M00012, partly present)
1. Acetyl-CoA + Oxaloacetate <=> Citrate. Citrate + CoA <=> Acetyl-CoA + H2O + Oxaloacetate (R00351, EC 2.3.3.1). Catalysed by citrate synthase: BSL84_11830, BSL84_14635, BSL84_25095, BSL84_25100.
2. Citrate <=> cis-Aconitate. Citrate <=> cis-Aconitate + H2O (R01325, EC 4.2.1.3). Catalysed by aconitate hydratase A / 2-methylisocitrate dehydratase: BSL84_26055.
3. cis-Aconitate <=> Isocitrate. Isocitrate <=> cis-Aconitate + H2O (R01900, EC 4.2.1.3). Catalysed by aconitate hydratase A / 2-methylisocitrate dehydratase: BSL84_26055.
4. Isocitrate => Glyoxylate. Reaction R00479. No gene is listed for this step.
5. Acetyl-CoA + Glyoxylate <=> (S)-Malate. (S)-Malate + CoA <=> Acetyl-CoA + H2O + Glyoxylate (R00472, EC 2.3.3.9). Catalysed by malate synthase: BSL84_27075.
6. (S)-Malate <=> Oxaloacetate. (S)-Malate + NAD+ <=> Oxaloacetate + NADH + H+ (R00342, EC 1.1.1.37). Catalysed by malate dehydrogenase: BSL84_20495.

Further reactions
  Acetyl-CoA => Acetoacetyl-CoA. 2 Acetyl-CoA <=> CoA + Acetoacetyl-CoA (R00238, EC 2.3.1.9). Catalysed by acetyl-CoA C-acetyltransferase: BSL84_03225, BSL84_08740, BSL84_10400, BSL84_13275, BSL84_23090, BSL84_28310.
  (2S)-Ethylmalonyl-CoA <=> (2R)-Ethylmalonyl-CoA (R09979, EC 5.1.99.1). Catalysed by methylmalonyl-CoA/ethylmalonyl-CoA epimerase: BSL84_23085.
  (2R)-Ethylmalonyl-CoA <=> (2S)-Methylsuccinyl-CoA (R09292, EC 5.4.99.63). Catalysed by ethylmalonyl-CoA mutase: BSL84_27870.
  2-Phosphoglycolate => Glycolate. 2-Phosphoglycolate + H2O <=> Glycolate + Orthophosphate (R01334, EC 3.1.3.18). Catalysed by phosphoglycolate phosphatase: BSL84_14835.
  Glycolate + Oxygen <=> Glyoxylate + Hydrogen peroxide (R00475, EC 1.1.3.15). Catalysed by glycolate dehydrogenase FAD-linked subunit: BSL84_12535.
  Hydrogen peroxide => Oxygen. 2 Hydrogen peroxide <=> Oxygen + 2 H2O (R00009, EC 1.11.1.6). Catalysed by catalase: BSL84_00665, BSL84_22225, BSL84_27000, BSL84_33835.
  Glycine => L-Serine. 5,10-Methylenetetrahydrofolate + Glycine + H2O <=> Tetrahydrofolate + L-Serine (R00945, EC 2.1.2.1). Catalysed by glycine hydroxymethyltransferase: glyA (BSL84_04045), glyA (BSL84_20545), BSL84_22935, BSL84_23425.
  Glycine => Ammonia. Glycine + Tetrahydrofolate + NAD+ <=> 5,10-Methylenetetrahydrofolate + Ammonia + CO2 + NADH + H+ (R01221, EC 1.4.1.27). Catalysed by glycine cleavage system P protein (glycine dehydrogenase): BSL84_05470; dihydrolipoyl dehydrogenase: BSL84_09605, BSL84_26360; glycine cleavage system T protein (aminomethyltransferase): BSL84_23435; glycine cleavage system H protein: BSL84_23430.
  L-Glutamate => L-threo-3-Methylaspartate. L-threo-3-Methylaspartate <=> L-Glutamate (R00262, EC 5.4.99.1). Catalysed by methylaspartate mutase sigma subunit: BSL84_27620; methylaspartate mutase epsilon subunit: BSL84_27615.
  Glyoxylate => 2-Hydroxy-3-oxopropanoate. 2 Glyoxylate <=> 2-Hydroxy-3-oxopropanoate + CO2 (R00013, EC 4.1.1.47). Catalysed by tartronate-semialdehyde synthase: BSL84_26980.
  Formate <=> CO2. Formate + NAD+ <=> H+ + CO2 + NADH (R00519, EC 1.17.1.9). Catalysed by formate dehydrogenase subunit gamma: BSL84_17180.
  2-Oxoglutarate + Glyoxylate => 2-Hydroxy-3-oxoadipate. 2-Hydroxy-3-oxoadipate + CO2 <=> 2-Oxoglutarate + Glyoxylate (R00474, EC 2.2.1.5). Catalysed by multifunctional 2-oxoglutarate metabolism enzyme: kgd (BSL84_22660).
  Glycolate => Glyoxylate. Glycolate + Acceptor <=> Glyoxylate + Reduced acceptor (R00476, EC 1.1.99.14). Catalysed by glycolate dehydrogenase FAD-linked subunit: BSL84_12535.
  L-Glutamate => L-Glutamine. ATP + L-Glutamate + Ammonia <=> ADP + Orthophosphate + L-Glutamine (R00253, EC 6.3.1.2). Catalysed by glutamine synthetase: BSL84_06885, BSL84_09645, BSL84_09740, BSL84_09975.
  Hydroxypyruvate <=> 2-Hydroxy-3-oxopropanoate (R01394, EC 5.3.1.22). Catalysed by hydroxypyruvate isomerase: BSL84_27010.
  D-Glycerate <=> 2-Hydroxy-3-oxopropanoate. D-Glycerate + NAD+ <=> 2-Hydroxy-3-oxopropanoate + NADH + H+ (R01745, EC 1.1.1.60). Catalysed by 2-hydroxy-3-oxopropionate reductase: BSL84_27005.
  D-Glycerate <=> 2-Hydroxy-3-oxopropanoate. D-Glycerate + NADP+ <=> 2-Hydroxy-3-oxopropanoate + NADPH + H+ (R01747, EC 1.1.1.60). Catalysed by 2-hydroxy-3-oxopropionate reductase: BSL84_27005.
  D-Glycerate => 2-Phospho-D-glycerate. D-Glycerate + ATP <=> 2-Phospho-D-glycerate + ADP (R08572, EC 2.7.1.165). Catalysed by glycerate 2-kinase: BSL84_27810.
  Acetate => Acetyl-CoA. ATP + Acetate + CoA <=> AMP + Diphosphate + Acetyl-CoA (R00235, EC 6.2.1.1). Catalysed by acetyl-CoA synthetase: BSL84_16570, BSL84_26965.
  N-Formylderivatives => Formate. 10-Formyltetrahydrofolate + H2O <=> Formate + Tetrahydrofolate (R00944, EC 3.5.1.10). Catalysed by formyltetrahydrofolate deformylase: BSL84_14570.

Modules complete in this genome
  Propanoyl-CoA metabolism, propanoyl-CoA => succinyl-CoA (M00741)
  Glycine cleavage system (M00621)
